# Microbial metabolism in diverse environments - Peptacetobacter hiranonis
KEGG pathway phx01120
Organism: Peptacetobacter hiranonis (Prokaryotes > Bacteria > Clostridia > Peptacetobacter)
Projected from a reference pathway through KEGG orthologs, so not all of it need apply to this organism.
Class: Pathway map

Phosphate acetyltransferase-acetate kinase pathway, acetyl-CoA => acetate (module M00579, complete in this genome)
Step 1: Acetyl-CoA <=> Acetyl phosphate. Acetyl-CoA + Orthophosphate <=> CoA + Acetyl phosphate (R00230, EC 2.3.1.8). Catalysed by putative phosphotransacetylase: pduL (KGNDJEFE_00797).
Step 2: Acetyl phosphate <=> Acetate. ATP + Acetate <=> ADP + Acetyl phosphate (R00315, EC 2.7.2.1). Catalysed by acetate kinase: ackA (KGNDJEFE_00912).

Reductive pentose phosphate cycle (Calvin cycle) (module M00165, partly present)
Step 1: CO2 + D-Ribulose 1,5-bisphosphate <=> 3-Phospho-D-glycerate. Reaction R00024. No gene is listed for this step.
Step 2: 3-Phospho-D-glycerate <=> 3-Phospho-D-glyceroyl phosphate. ATP + 3-Phospho-D-glycerate <=> ADP + 3-Phospho-D-glyceroyl phosphate (R01512, EC 2.7.2.3). Catalysed by phosphoglycerate kinase: pgk (KGNDJEFE_00620).
Step 3: 3-Phospho-D-glyceroyl phosphate <=> D-Glyceraldehyde 3-phosphate. D-Glyceraldehyde 3-phosphate + Orthophosphate + NAD+ <=> 3-Phospho-D-glyceroyl phosphate + NADH + H+ (R01061, EC 1.2.1.12, 1.2.1.59). Catalysed by glyceraldehyde 3-phosphate dehydrogenase (phosphorylating): gap_1 (KGNDJEFE_00619); glyceraldehyde-3-phosphate dehydrogenase (NAD(P)+) (phosphorylating): gap_2 (KGNDJEFE_01696). Alternatively: D-Glyceraldehyde 3-phosphate + Orthophosphate + NADP+ <=> 3-Phospho-D-glyceroyl phosphate + NADPH + H+ (R01063, EC 1.2.1.59). Catalysed by glyceraldehyde-3-phosphate dehydrogenase (NAD(P)+) (phosphorylating): gap_2.
Step 4: D-Glyceraldehyde 3-phosphate <=> Glycerone phosphate (R01015, EC 5.3.1.1). Catalysed by triosephosphate isomerase (TIM): tpiA (KGNDJEFE_00621).
Step 5: D-Glyceraldehyde 3-phosphate + Glycerone phosphate <=> D-Fructose 1,6-bisphosphate. D-Fructose 1,6-bisphosphate <=> Glycerone phosphate + D-Glyceraldehyde 3-phosphate (R01068, EC 4.1.2.13). Catalysed by fructose-bisphosphate aldolase, class II: fbaA (KGNDJEFE_00256), fba (KGNDJEFE_02178).
Step 6: D-Fructose 1,6-bisphosphate <=> D-Fructose 6-phosphate. D-Fructose 1,6-bisphosphate + H2O <=> D-Fructose 6-phosphate + Orthophosphate (R00762, EC 3.1.3.11). Catalysed by fructose-1,6-bisphosphatase III: fbp (KGNDJEFE_01457).
Step 7: D-Fructose 6-phosphate + D-Glyceraldehyde 3-phosphate <=> D-Erythrose 4-phosphate + D-Xylulose 5-phosphate (R01067, EC 2.2.1.1). Catalysed by transketolase: dxs_1 (KGNDJEFE_00085), tktA (KGNDJEFE_00086).
Step 8: D-Erythrose 4-phosphate + Glycerone phosphate <=> Sedoheptulose 1,7-bisphosphate. Sedoheptulose 1,7-bisphosphate <=> Glycerone phosphate + D-Erythrose 4-phosphate (R01829, EC 4.1.2.13). Catalysed by fructose-bisphosphate aldolase, class II: fbaA, fba.
Step 9: From the product of step 7: D-Erythrose 4-phosphate + D-Fructose 6-phosphate <=> Sedoheptulose 7-phosphate + D-Glyceraldehyde 3-phosphate. Reaction R08575. No gene is listed for this step.
Step 10: From the product of step 8: Sedoheptulose 1,7-bisphosphate <=> Sedoheptulose 7-phosphate. Reaction R01845. No gene is listed for this step.
Step 11: Sedoheptulose 7-phosphate + D-Glyceraldehyde 3-phosphate <=> D-Ribose 5-phosphate + D-Xylulose 5-phosphate (R01641, EC 2.2.1.1). Catalysed by transketolase: dxs_1, tktA.
Step 12: D-Ribose 5-phosphate <=> D-Ribulose 5-phosphate (R01056, EC 5.3.1.6). Catalysed by ribose 5-phosphate isomerase B: ywlF (KGNDJEFE_02293).
Step 13: From the product of step 11: D-Xylulose 5-phosphate <=> D-Ribulose 5-phosphate. D-Ribulose 5-phosphate <=> D-Xylulose 5-phosphate (R01529, EC 5.1.3.1). Catalysed by ribulose-phosphate 3-epimerase: rpe (KGNDJEFE_00881).
Step 14: D-Ribulose 5-phosphate <=> D-Ribulose 1,5-bisphosphate. Reaction R01523. No gene is listed for this step.

Pentose phosphate pathway (Pentose phosphate cycle) (module M00004, partly present)
Step 1: beta-D-Glucose 6-phosphate <=> D-Glucono-1,5-lactone 6-phosphate. Reaction R02736 or R10907. No gene is listed for this step.
Step 2: D-Glucono-1,5-lactone 6-phosphate <=> 6-Phospho-D-gluconate. Reaction R02035. No gene is listed for this step.
Step 3: 6-Phospho-D-gluconate <=> D-Ribulose 5-phosphate. Reaction R01528 or R10221. No gene is listed for this step.
Step 4: D-Ribulose 5-phosphate <=> D-Xylulose 5-phosphate. Reaction R01529 (rpe), as in step 13 of module M00165.
Step 5: From the product of step 3: D-Ribulose 5-phosphate <=> D-Ribose 5-phosphate. Reaction R01056 (ywlF), as in step 12 of module M00165.
Step 6: D-Ribose 5-phosphate + D-Xylulose 5-phosphate <=> Sedoheptulose 7-phosphate + D-Glyceraldehyde 3-phosphate. Reaction R01641 (dxs_1, tktA), as in step 11 of module M00165.
Step 7: Sedoheptulose 7-phosphate + D-Glyceraldehyde 3-phosphate <=> D-Erythrose 4-phosphate + D-Fructose 6-phosphate. Reaction R08575. No gene is listed for this step.
Step 8: D-Erythrose 4-phosphate + D-Xylulose 5-phosphate <=> D-Fructose 6-phosphate + D-Glyceraldehyde 3-phosphate. Reaction R01067 (dxs_1, tktA), as in step 7 of module M00165.
Step 9: D-Fructose 6-phosphate <=> alpha-D-Glucose 6-phosphate. alpha-D-Glucose 6-phosphate <=> D-Fructose 6-phosphate (R13199, EC 5.3.1.9). Catalysed by glucose-6-phosphate isomerase: pgi (KGNDJEFE_01500).
Step 10: alpha-D-Glucose 6-phosphate <=> beta-D-Glucose 6-phosphate (R02739, EC 5.3.1.9). Catalysed by glucose-6-phosphate isomerase: pgi.

Reductive acetyl-CoA pathway (Wood-Ljungdahl pathway) (module M00377, partly present)
Step 1: CO2 <=> CO. CO + H2O + 2 Oxidized ferredoxin <=> CO2 + 2 Reduced ferredoxin + 2 H+ (R07157, EC 1.2.7.4). Catalysed by anaerobic carbon-monoxide dehydrogenase iron sulfur subunit: padI (KGNDJEFE_00544); anaerobic carbon-monoxide dehydrogenase catalytic subunit: cooS (KGNDJEFE_00543).
Step 2: From the substrate of step 1: CO2 <=> Formate. Reaction R00134 or R12754. No gene is listed for this step.
Step 3: Formate + Tetrahydrofolate <=> 10-Formyltetrahydrofolate. Tetrahydrofolate + Formate + ATP <=> ADP + Orthophosphate + 10-Formyltetrahydrofolate (R00943, EC 6.3.4.3). Catalysed by formate--tetrahydrofolate ligase: fhs (KGNDJEFE_02091).
Step 4: 10-Formyltetrahydrofolate <=> 5,10-Methenyltetrahydrofolate. 5,10-Methenyltetrahydrofolate + H2O <=> 10-Formyltetrahydrofolate + H+ (R01655, EC 3.5.4.9). Catalysed by methylenetetrahydrofolate dehydrogenase (NADP+) / methenyltetrahydrofolate cyclohydrolase: folD (KGNDJEFE_02071).
Step 5: 5,10-Methenyltetrahydrofolate <=> 5,10-Methylenetetrahydrofolate. 5,10-Methylenetetrahydrofolate + NADP+ <=> 5,10-Methenyltetrahydrofolate + NADPH (R01220, EC 1.5.1.5). Catalysed by methylenetetrahydrofolate dehydrogenase (NADP+) / methenyltetrahydrofolate cyclohydrolase: folD.
Step 6: 5,10-Methylenetetrahydrofolate <=> 5-Methyltetrahydrofolate. 5-Methyltetrahydrofolate + NAD+ <=> 5,10-Methylenetetrahydrofolate + NADH + H+ (R07168, EC 1.5.1.54). Catalysed by methylenetetrahydrofolate reductase (NADH): yitJ (KGNDJEFE_02069).
Step 7: CO + 5-Methyltetrahydrofolate <=> Tetrahydrofolate + Acetyl-CoA. Reaction R02289 then R08433 or R10243. No gene is listed for this step.

Further reactions
- Acetyl-CoA <=> Malonyl-CoA. ATP + Acetyl-CoA + HCO3- <=> ADP + Orthophosphate + Malonyl-CoA (R00742, EC 6.4.1.2). Catalysed by acetyl-CoA carboxylase, biotin carboxylase subunit: accC (KGNDJEFE_01191); acetyl-CoA carboxylase carboxyl transferase subunit alpha: accA (KGNDJEFE_01189); acetyl-CoA carboxylase carboxyl transferase subunit beta: accD (KGNDJEFE_01190); acetyl-CoA carboxylase biotin carboxyl carrier protein: accB (KGNDJEFE_01192).
- Fumarate <=> (S)-Malate. (S)-Malate <=> Fumarate + H2O (R01082, EC 4.2.1.2). Catalysed by fumarate hydratase subunit alpha: ttdA (KGNDJEFE_01795).
- Acetaldehyde <=> Acetyl-CoA. Acetaldehyde + CoA + NAD+ <=> Acetyl-CoA + NADH + H+ (R00228, EC 1.2.1.10). Catalysed by acetaldehyde dehydrogenase / alcohol dehydrogenase: adhE (KGNDJEFE_00467).
- Acetyl-CoA <=> Pyruvate. 2 Reduced ferredoxin + Acetyl-CoA + CO2 + 2 H+ <=> 2 Oxidized ferredoxin + Pyruvate + CoA (R01196, EC 1.2.7.1, 1.2.7.11). Catalysed by 2-oxoglutarate/2-oxoacid ferredoxin oxidoreductase subunit alpha: padG (KGNDJEFE_00336); 2-oxoglutarate/2-oxoacid ferredoxin oxidoreductase subunit beta: korB (KGNDJEFE_00337); pyruvate-ferredoxin/flavodoxin oxidoreductase: por (KGNDJEFE_00798).
- Acetyl-CoA <=> Pyruvate. Pyruvate + CoA + Oxidized flavodoxin <=> Acetyl-CoA + CO2 + Reduced flavodoxin (R10866, EC 1.2.8.1). Catalysed by pyruvate-ferredoxin/flavodoxin oxidoreductase: por.
- Pyruvate <=> Oxaloacetate. ATP + Pyruvate + HCO3- <=> ADP + Orthophosphate + Oxaloacetate (R00344, EC 6.4.1.1). Catalysed by pyruvate carboxylase: cfiB (KGNDJEFE_00092).
- Succinyl-CoA <=> 2-Oxoglutarate. 2 Reduced ferredoxin + Succinyl-CoA + CO2 + 2 H+ <=> 2 Oxidized ferredoxin + 2-Oxoglutarate + CoA (R01197, EC 1.2.7.11, 1.2.7.3). Catalysed by 2-oxoglutarate/2-oxoacid ferredoxin oxidoreductase subunit alpha: padG; 2-oxoglutarate/2-oxoacid ferredoxin oxidoreductase subunit beta: korB; 2-oxoglutarate ferredoxin oxidoreductase subunit delta: ndhI (KGNDJEFE_00335); 2-oxoglutarate ferredoxin oxidoreductase subunit gamma: porC (KGNDJEFE_00338).
- Isocitrate <=> cis-Aconitate. Isocitrate <=> cis-Aconitate + H2O (R01900, EC 4.2.1.3). Catalysed by aconitate hydratase: dmdA (KGNDJEFE_02030).
- cis-Aconitate <=> Citrate. Citrate <=> cis-Aconitate + H2O (R01325, EC 4.2.1.3). Catalysed by aconitate hydratase: dmdA.
- 2-Oxoglutarate <=> L-Glutamate. L-Glutamate + NADP+ + H2O <=> 2-Oxoglutarate + Ammonia + NADPH + H+ (R00248, EC 1.4.1.13). Catalysed by glutamate synthase (NADPH) small chain: gltD_1 (KGNDJEFE_01210), gltD_2 (KGNDJEFE_01414).
- L-Aspartate <=> 4-Phospho-L-aspartate. ATP + L-Aspartate <=> ADP + 4-Phospho-L-aspartate (R00480, EC 2.7.2.4). Catalysed by aspartate kinase: lysC_1 (KGNDJEFE_01319), lysC_2 (KGNDJEFE_01477).
- 4-Phospho-L-aspartate <=> L-Aspartate 4-semialdehyde. L-Aspartate 4-semialdehyde + Orthophosphate + NADP+ <=> 4-Phospho-L-aspartate + NADPH + H+ (R02291, EC 1.2.1.11). Catalysed by aspartate-semialdehyde dehydrogenase: asd2 (KGNDJEFE_00600).
- Ascorbate <=> L-Ascorbate 6-phosphate. Protein N(pi)-phospho-L-histidine + Ascorbate <=> Protein histidine + L-Ascorbate 6-phosphate (R07671, EC 2.7.1.194). Catalysed by ascorbate PTS system EIIA or EIIAB component: ulaC (KGNDJEFE_01078); ascorbate PTS system EIIB component: KGNDJEFE_01077; ascorbate PTS system EIIC component: ulaA (KGNDJEFE_01076).
- D-Fructose 6-phosphate <=> D-Fructose 1,6-bisphosphate. ATP + D-Fructose 6-phosphate <=> ADP + D-Fructose 1,6-bisphosphate (R00756, EC 2.7.1.11). Catalysed by 6-phosphofructokinase 1: pfkA (KGNDJEFE_00463).
- Acetaldehyde <=> Acetate. Acetaldehyde + NAD+ + H2O <=> Acetate + NADH + H+ (R00710, EC 1.2.1.3). Catalysed by aldehyde dehydrogenase (NAD+): alkH (KGNDJEFE_01720).
- Ethylene glycol <=> Glycolaldehyde. Ethylene glycol + NAD+ <=> Glycolaldehyde + NADH + H+ (R01781, EC 1.1.1.77). Catalysed by lactaldehyde reductase: fucO (KGNDJEFE_02248).
- Pyruvate <=> Phosphoenolpyruvate. ATP + Pyruvate <=> ADP + Phosphoenolpyruvate (R00200, EC 2.7.1.40). Catalysed by pyruvate kinase: pyk (KGNDJEFE_00464).
- Phosphonoacetaldehyde <=> Acetaldehyde. Phosphonoacetaldehyde + H2O <=> Acetaldehyde + Orthophosphate (R00747, EC 3.11.1.1). Catalysed by phosphonoacetaldehyde hydrolase: phnX (KGNDJEFE_02123).
- Pyruvate <=> Acetyl-CoA. Acetyl-CoA + Formate <=> CoA + Pyruvate (R00212, EC 2.3.1.54). Catalysed by formate C-acetyltransferase: pflB (KGNDJEFE_02053).
- L-Glutamate <=> L-Glutamine. 2 L-Glutamate + NADP+ <=> L-Glutamine + 2-Oxoglutarate + NADPH + H+ (R00114, EC 1.4.1.13). Catalysed by glutamate synthase (NADPH) small chain: gltD_1, gltD_2.
- L-Glutamate <=> 2-Oxoglutarate. L-Glutamate + NAD+ + H2O <=> 2-Oxoglutarate + Ammonia + NADH + H+ (R00243, EC 1.4.1.2). Catalysed by glutamate dehydrogenase: KGNDJEFE_00370.
- L-Glutamate <=> 4-Aminobutanoate. L-Glutamate <=> 4-Aminobutanoate + CO2 (R00261, EC 4.1.1.15). Catalysed by glutamate decarboxylase: gadB (KGNDJEFE_00552).
- 5-Aminolevulinate <=> Porphobilinogen. 2 5-Aminolevulinate <=> Porphobilinogen + 2 H2O (R00036, EC 4.2.1.24). Catalysed by porphobilinogen synthase: hemB (KGNDJEFE_01185).
- Porphobilinogen <=> Hydroxymethylbilane. 4 Porphobilinogen + H2O <=> Hydroxymethylbilane + 4 Ammonia (R00084, EC 2.5.1.61). Catalysed by hydroxymethylbilane synthase: hemC (KGNDJEFE_00490).
- Hydroxymethylbilane <=> Uroporphyrinogen III. Hydroxymethylbilane <=> Uroporphyrinogen III + H2O (R03165, EC 4.2.1.75). Catalysed by uroporphyrinogen III methyltransferase / synthase: nasF (KGNDJEFE_00491).
- Uroporphyrinogen III <=> Precorrin 2. 2 S-Adenosyl-L-methionine + Uroporphyrinogen III <=> 2 S-Adenosyl-L-homocysteine + Precorrin 2 (R03194, EC 2.1.1.107). Catalysed by uroporphyrinogen III methyltransferase / synthase: nasF.
- Isocitrate <=> 2-Oxoglutarate. Isocitrate + NAD+ <=> 2-Oxoglutarate + CO2 + NADH + H+ (R00709, EC 1.1.1.41). Catalysed by isocitrate dehydrogenase (NAD+): icd (KGNDJEFE_02029).
- D-Ribose 5-phosphate <=> 5-Phospho-alpha-D-ribose 1-diphosphate. ATP + D-Ribose 5-phosphate <=> AMP + 5-Phospho-alpha-D-ribose 1-diphosphate (R01049, EC 2.7.6.1). Catalysed by ribose-phosphate pyrophosphokinase: prs (KGNDJEFE_02315).
- L-Serine <=> O-Acetyl-L-serine. L-Serine + Acetyl-CoA <=> O-Acetyl-L-serine + CoA (R00586, EC 2.3.1.30). Catalysed by serine O-acetyltransferase: cysE (KGNDJEFE_02180).
- Hydrogen sulfide + O-Acetyl-L-serine <=> Acetate + L-Cysteine. O-Acetyl-L-serine + Hydrogen sulfide <=> L-Cysteine + Acetate (R00897, EC 2.5.1.47). Catalysed by cysteine synthase: cysK (KGNDJEFE_02179).
- 2-Phospho-D-glycerate <=> 3-Phospho-D-glycerate (R01518, EC 5.4.2.12). Catalysed by 2,3-bisphosphoglycerate-independent phosphoglycerate mutase: gpmI (KGNDJEFE_00622).
- alpha-D-Glucose 6-phosphate <=> beta-D-Fructose 6-phosphate (R02740, EC 5.3.1.9). Catalysed by glucose-6-phosphate isomerase: pgi.
- 2-Dehydro-3-deoxy-D-gluconate <=> (4S)-4,6-Dihydroxy-2,5-dioxohexanoate. 2-Dehydro-3-deoxy-D-gluconate + NAD+ <=> (4S)-4,6-Dihydroxy-2,5-dioxohexanoate + NADH + H+ (R01542, EC 1.1.1.127). Catalysed by 2-dehydro-3-deoxy-D-gluconate 5-dehydrogenase: kduD (KGNDJEFE_02156).
- L-Aspartate 4-semialdehyde <=> (2S,4S)-4-Hydroxy-2,3,4,5-tetrahydrodipicolinate. L-Aspartate 4-semialdehyde + Pyruvate <=> (2S,4S)-4-Hydroxy-2,3,4,5-tetrahydrodipicolinate + H2O (R10147, EC 4.3.3.7). Catalysed by 4-hydroxy-tetrahydrodipicolinate synthase: dapA (KGNDJEFE_00599).
- Ammonia <=> L-Glutamine. ATP + L-Glutamate + Ammonia <=> ADP + Orthophosphate + L-Glutamine (R00253, EC 6.3.1.2). Catalysed by glutamine synthetase: glnA (KGNDJEFE_01464).
- 3'-Phosphoadenylyl sulfate <=> Adenylyl sulfate. 3'-Phosphoadenylyl sulfate + H2O <=> Adenylyl sulfate + Orthophosphate (R00508, EC 3.1.3.7). Catalysed by bifunctional oligoribonuclease and PAP phosphatase NrnA: nrnA (KGNDJEFE_01484).
- Thiosulfate <=> Sulfite. Thiosulfate + Cyanide ion <=> Sulfite + Thiocyanate (R01931, EC 2.8.1.1). Catalysed by thiosulfate/3-mercaptopyruvate sulfurtransferase: sseB (KGNDJEFE_01418).
- D-Glucose 1-phosphate <=> UDP-glucose. UTP + D-Glucose 1-phosphate <=> Diphosphate + UDP-glucose (R00289, EC 2.7.7.9). Catalysed by UTP--glucose-1-phosphate uridylyltransferase: gtaB (KGNDJEFE_02302).
- UDP-glucose <=> UDP-glucuronate. UDP-glucose + H2O + 2 NAD+ <=> UDP-glucuronate + 2 NADH + 2 H+ (R00286, EC 1.1.1.22). Catalysed by UDPglucose 6-dehydrogenase: ywqF (KGNDJEFE_00748).
- O-Phospho-L-serine <=> L-Serine. O-Phospho-L-serine + H2O <=> L-Serine + Orthophosphate (R00582, EC 3.1.3.3). Catalysed by phosphoserine phosphatase: pspA_1 (KGNDJEFE_01310).
- Ethanol <=> Acetaldehyde. Ethanol + NAD+ <=> Acetaldehyde + NADH + H+ (R00754, EC 1.1.1.1). Catalysed by acetaldehyde dehydrogenase / alcohol dehydrogenase: adhE.
- D-Fructose 1-phosphate <=> Glycerone phosphate. D-Fructose 1-phosphate <=> Glycerone phosphate + D-Glyceraldehyde (R02568, EC 4.1.2.13). Catalysed by fructose-bisphosphate aldolase, class II: fbaA, fba.
- D-Glucose 1-phosphate <=> alpha-D-Glucose 6-phosphate (R00959, EC 5.4.2.2). Catalysed by phosphoglucomutase: pgcA (KGNDJEFE_00740).
- Butanal <=> Butanoyl-CoA. Butanal + CoA + NAD+ <=> Butanoyl-CoA + NADH + H+ (R01172, EC 1.2.1.10). Catalysed by acetaldehyde dehydrogenase / alcohol dehydrogenase: adhE.
- L-Homoserine <=> O-Succinyl-L-homoserine. Succinyl-CoA + L-Homoserine <=> CoA + O-Succinyl-L-homoserine (R01777, EC 2.3.1.46). Catalysed by homoserine O-succinyltransferase/O-acetyltransferase: metA (KGNDJEFE_00193).
- N-Succinyl-LL-2,6-diaminoheptanedioate <=> LL-2,6-Diaminoheptanedioate. N-Succinyl-LL-2,6-diaminoheptanedioate + H2O <=> Succinate + LL-2,6-Diaminoheptanedioate (R02734, EC 3.5.1.18). Catalysed by succinyl-diaminopimelate desuccinylase: pepV (KGNDJEFE_00653), KGNDJEFE_01063.
- LL-2,6-Diaminoheptanedioate <=> meso-2,6-Diaminoheptanedioate (R02735, EC 5.1.1.7). Catalysed by diaminopimelate epimerase: dapF (KGNDJEFE_00861).
- meso-2,6-Diaminoheptanedioate <=> L-Lysine. meso-2,6-Diaminoheptanedioate <=> L-Lysine + CO2 (R00451, EC 4.1.1.20). Catalysed by diaminopimelate decarboxylase: lysA (KGNDJEFE_01318).
- D-Fructose <=> D-Fructose 1-phosphate. Protein N(pi)-phospho-L-histidine + D-Fructose <=> Protein histidine + D-Fructose 1-phosphate (R03232, EC 2.7.1.202). Catalysed by fructose PTS system EIIA component: fruA_1 (KGNDJEFE_00257), mngA (KGNDJEFE_00264), manP_2 (KGNDJEFE_02323); fructose PTS system EIIB component: manP_1 (KGNDJEFE_00258); fructose PTS system EIIBC or EIIC component: fruA_2 (KGNDJEFE_00259).
- Butanal <=> 1-Butanol. Butanal + NADH + H+ <=> 1-Butanol + NAD+ (R03544, EC 1.1.1.-). Catalysed by butanol dehydrogenase: bdhA (KGNDJEFE_01313).
- Butanal <=> 1-Butanol. Butanal + NADPH + H+ <=> 1-Butanol + NADP+ (R03545, EC 1.1.1.-). Catalysed by butanol dehydrogenase: bdhA.
- D-Allose 6-phosphate <=> D-Allulose 6-phosphate (R09030, EC 5.3.1.6). Catalysed by ribose 5-phosphate isomerase B: ywlF.
- 2-Aminoethylphosphonate <=> Phosphonoacetaldehyde. 2-Aminoethylphosphonate + Pyruvate <=> Phosphonoacetaldehyde + L-Alanine (R04152, EC 2.6.1.37). Catalysed by 2-aminoethylphosphonate-pyruvate transaminase: phnW (KGNDJEFE_02124).
- 2,3,4,5-Tetrahydrodipicolinate <=> (2S,4S)-4-Hydroxy-2,3,4,5-tetrahydrodipicolinate. 2,3,4,5-Tetrahydrodipicolinate + NAD+ + H2O <=> (2S,4S)-4-Hydroxy-2,3,4,5-tetrahydrodipicolinate + NADH + H+ (R04198, EC 1.17.1.8). Catalysed by 4-hydroxy-tetrahydrodipicolinate reductase: dapB_1 (KGNDJEFE_00596), dapB_2 (KGNDJEFE_00598).
- 2,3,4,5-Tetrahydrodipicolinate <=> (2S,4S)-4-Hydroxy-2,3,4,5-tetrahydrodipicolinate. 2,3,4,5-Tetrahydrodipicolinate + NADP+ + H2O <=> (2S,4S)-4-Hydroxy-2,3,4,5-tetrahydrodipicolinate + NADPH + H+ (R04199, EC 1.17.1.8). Catalysed by 4-hydroxy-tetrahydrodipicolinate reductase: dapB_1, dapB_2.
- 2,3,4,5-Tetrahydrodipicolinate <=> N-Succinyl-2-L-amino-6-oxoheptanedioate. Succinyl-CoA + 2,3,4,5-Tetrahydrodipicolinate + H2O <=> CoA + N-Succinyl-2-L-amino-6-oxoheptanedioate (R04365, EC 2.3.1.117). Catalysed by 2,3,4,5-tetrahydropyridine-2,6-dicarboxylate N-succinyltransferase: dapH_1 (KGNDJEFE_00597).
- Chloroacetaldehyde <=> Chloroacetic acid. Chloroacetaldehyde + NAD+ + H2O <=> Chloroacetic acid + NADH + H+ (R05286, EC 1.2.1.3). Catalysed by aldehyde dehydrogenase (NAD+): alkH.
- trans-3-Chloro-2-propene-1-ol <=> trans-3-Chloroallyl aldehyde. trans-3-Chloro-2-propene-1-ol + NAD+ <=> trans-3-Chloroallyl aldehyde + NADH + H+ (R05233, EC 1.1.1.1). Catalysed by acetaldehyde dehydrogenase / alcohol dehydrogenase: adhE.
- trans-3-Chloroallyl aldehyde <=> trans-3-Chloroacrylic acid. trans-3-Chloroallyl aldehyde + H2O <=> trans-3-Chloroacrylic acid + 2 H+ (R05237, EC 1.2.1.3). Catalysed by aldehyde dehydrogenase (NAD+): alkH.
- cis-3-Chloro-2-propene-1-ol <=> cis-3-Chloroallyl aldehyde. cis-3-Chloro-2-propene-1-ol + NAD+ <=> cis-3-Chloroallyl aldehyde + NADH + H+ (R05234, EC 1.1.1.1). Catalysed by acetaldehyde dehydrogenase / alcohol dehydrogenase: adhE.
- cis-3-Chloroallyl aldehyde <=> cis-3-Chloroacrylic acid. cis-3-Chloroallyl aldehyde + H2O <=> cis-3-Chloroacrylic acid + 2 H+ (R05238, EC 1.2.1.3). Catalysed by aldehyde dehydrogenase (NAD+): alkH.
- 1-Hydroxymethylnaphthalene <=> 1-Naphthaldehyde. 1-Hydroxymethylnaphthalene + NAD+ <=> 1-Naphthaldehyde + NADH + H+ (R06917, EC 1.1.1.1). Catalysed by acetaldehyde dehydrogenase / alcohol dehydrogenase: adhE.
- (2-Naphthyl)methanol <=> 2-Naphthaldehyde. (2-Naphthyl)methanol + NAD+ <=> 2-Naphthaldehyde + NADH + H+ (R06927, EC 1.1.1.1). Catalysed by acetaldehyde dehydrogenase / alcohol dehydrogenase: adhE.
- 2,4-Diamino-6-nitrotoluene <=> 2,4-Diamino-6-hydroxylaminotoluene (R08034, EC 1.2.7.4). Catalysed by anaerobic carbon-monoxide dehydrogenase iron sulfur subunit: padI; anaerobic carbon-monoxide dehydrogenase catalytic subunit: cooS.
- scyllo-Inositol <=> 2,4,6/3,5-Pentahydroxycyclohexanone. scyllo-Inositol + NADP+ <=> 2,4,6/3,5-Pentahydroxycyclohexanone + NADPH + H+ (R09954, EC 1.1.1.-). Catalysed by scyllo-inositol 2-dehydrogenase (NADP+): ligC (KGNDJEFE_02322).

Modules complete in this genome
- Phosphate acetyltransferase-acetate kinase pathway, acetyl-CoA => acetate (M00579)
